Organism: Rattus norvegicus
Category: Metabolic
Propagated by homology from PW020648

## Reactions
1. NADH + Dihydroxyacetone phosphate + Hydrogen Ion => NAD + Glycerol 3-phosphate; enzyme: Glycerol-3-phosphate dehydrogenase [NAD(+)], cytoplasmic (Gpd1l)
2. Docosanoyl-CoA + Glycerol 3-phosphate => Coenzyme A + LPA(22:0/0:0); enzyme: Glycerol-3-phosphate acyltransferase 2, mitochondrial (Gpat2)
3. Transport: LPA(22:0/0:0) [Mitochondrial Outer Membrane] => LPA(22:0/0:0) [Endoplasmic Reticulum Membrane]
4. LPA(22:0/0:0) + Erucoyl-CoA => Coenzyme A + PA(22:0/22:1(13Z)); enzyme: 1-acylglycerol-3-phosphate O-acyltransferase 1
5. Water + PA(22:0/22:1(13Z)) => DG(22:0/22:1(13Z)/0:0) + Phosphate; enzyme: Lipin 2
6. Nervonoyl-CoA + DG(22:0/22:1(13Z)/0:0) => Coenzyme A + TG(22:0/22:1(13Z)/24:1(15Z)); enzyme: Diacylglycerol O-acyltransferase (Dgat1)

## Linked pathways
Glycolysis via Dihydroxyacetone phosphate

## Proteins
Glycerol-3-phosphate dehydrogenase [NAD(+)] (Gpd1l, D3ZAP9); Glycerol-3-phosphate acyltransferase 2, mitochondrial (Gpat2, D3ZI76); 1-acylglycerol-3-phosphate O-acyltransferase 1; Lipin 2; Diacylglycerol O-acyltransferase 1 (Dgat1, Q9ERM3)

## Metabolites
Coenzyme A; DG(22:0/22:1(13Z)/0:0); Dihydroxyacetone phosphate; Docosanoyl-CoA; Erucoyl-CoA; Glycerol 3-phosphate; Hydrogen Ion; LPA(22:0/0:0); NAD; NADH; Nervonoyl-CoA; PA(22:0/22:1(13Z)); Phosphate; TG(22:0/22:1(13Z)/24:1(15Z)); Water

## Summary
A triglyceride (TG, triacylglycerol, TAG, or triacylglyceride) is an ester derived from glycerol and three fatty acids. Triglycerides are the main constituents of body fat in humans and other animals, as well as vegetable fat. They are also present in the blood to enable the bidirectional transference of adipose fat and blood glucose from the liver, and are a major component of human skin oils (Wikipedia). De novo biosynthesis of triglycerides is also known as the phosphatidic acid pathway, and it is mainly associated with the liver and adipose tissue. All membrane-localized enzymes are coloured dark green in the image. First, dihydroxyacetone phosphate (or glycerone phosphate) from glycolysis is used by the cytosolic enzyme glycerol-3-phosphate dehydrogenase [NAD(+)] to synthesize sn-glycerol 3-phosphate. Second, the mitochondrial outer membrane enzyme glycerol-3-phosphate acyltransferase esterifies an acyl-group to the sn-1 position of sn-glycerol 3-phosphate to form 1-acyl-sn-glycerol 3-phosphate (lysophosphatidic acid or LPA). The next three steps are localized to the endoplasmic reticulum membrane. The enzyme 1-acyl-sn-glycerol-3-phosphate acyltransferase converts LPA into phosphatidic acid (1,2-diacyl-sn-glycerol 3-phosphate) by esterifying an acyl-group to the sn-2 position of the glycerol backbone. Next, magnesium-dependent phosphatidate phosphatase catalyzes the conversion of phosphatidic acid into diacylglycerol. Last, the enzyme diacylglycerol O-acyltransferase synthesizes triacylglycerol from diacylglycerol and a fatty acyl-CoA.

Pathway: De Novo Triacylglycerol Biosynthesis TG(22:0/22:1(13Z)/24:1(15Z)) (SMP0092276, PW093297)